# Cardiolipin Biosynthesis CL(16:0/18:1(9Z)/22:6(4Z,7Z,10Z,13Z,16Z,19Z)/18:0) (SMP0280679)

Organism: Mus musculus
Category: Metabolite Pathway / Metabolic

## Description
Cardiolipin (CL) is an important component of the inner mitochondrial membrane where it constitutes about 20% of the total lipid composition. It is essential for the optimal function of numerous enzymes that are involved in mitochondrial energy metabolism (Wikipedia). Cardiolipin biosynthesis occurs mainly in the mitochondria, but there also exists an alternative synthesis route for CDP-diacylglycerol that takes place in the endoplasmic reticulum. This second route may supplement this pathway. All membrane-localized enzymes are coloured dark green in the image. First, dihydroxyacetone phosphate (or glycerone phosphate) from glycolysis is used by the cytosolic enzyme glycerol-3-phosphate dehydrogenase [NAD(+)] to synthesize sn-glycerol 3-phosphate. Second, the mitochondrial outer membrane enzyme glycerol-3-phosphate acyltransferase esterifies an acyl-group to the sn-1 position of sn-glycerol 3-phosphate to form 1-acyl-sn-glycerol 3-phosphate (lysophosphatidic acid or LPA). Third, the enzyme 1-acyl-sn-glycerol-3-phosphate acyltransferase converts LPA into phosphatidic acid (PA or 1,2-diacyl-sn-glycerol 3-phosphate) by esterifying an acyl-group to the sn-2 position of the glycerol backbone. PA is then transferred to the inner mitochondrial membrane to continue cardiolipin synthesis. Fourth, magnesium-dependent phosphatidate cytidylyltransferase catalyzes the conversion of PA into CDP-diacylglycerol. Fifth, CDP-diacylglycerol--glycerol-3-phosphate 3-phosphatidyltransferase synthesizes phosphatidylglycerophosphate (PGP). Sixth, phosphatidylglycerophosphatase and protein-tyrosine phosphatase dephosphorylates PGP to form phosphatidylglycerol (PG). Last, cardiolipin synthase catalyzes the synthesis of cardiolipin by transferring a phosphatidyl group from a second CDP-diacylglycerol to PG. It requires a divalent metal cation cofactor.

## Reactions among these elements
1. Dihydroxyacetone phosphate + NADH => Glycerol 3-phosphate + NAD; enzyme: Glycerol-3-phosphate dehydrogenase [NAD(+)], cytoplasmic (Gpd1)
2. LysoPA(16:0/0:0) + Oleoyl-CoA => PA(16:0/18:1(9Z)) + Coenzyme A; enzyme: 1-Acyl-sn-glycerol-3-phosphate acyltransferase epsilon (Agpat5)
3. Cytidine triphosphate + PA(16:0/18:1(9Z)) => Pyrophosphate + CDP-DG(16:0/18:1(9Z)); enzyme: Phosphatidate cytidylyltransferase 2 (Cds2)
4. CDP-DG(16:0/18:1(9Z)) + Glycerol 3-phosphate => PGP(16:0/18:1(9Z)) + Cytidine monophosphate; enzyme: CDP-diacylglycerol--glycerol-3-phosphate 3-phosphatidyltransferase, mitochondrial (Pgs1)

## Proteins
Glycerol-3-phosphate dehydrogenase [NAD(+)], cytoplasmic (Gpd1, P13707); Glycerol-3-phosphate dehydrogenase [NAD(+)], cytoplasmic (Gpd1, Q5DTS5); 1-Acyl-sn-glycerol-3-phosphate acyltransferase epsilon (Agpat5, Q9D1E8); 1-acyl-sn-glycerol-3-phosphate acyltransferase epsilon (Agpat5, Q8CGN6); Phosphatidate cytidylyltransferase 2 (Cds2, Q99L43); Phosphatidate cytidylyltransferase 2 (Cds2, Q6NSU1); CDP-diacylglycerol--glycerol-3-phosphate 3-phosphatidyltransferase, mitochondrial (Pgs1, Q8BHF7); CDP-diacylglycerol--glycerol-3-phosphate 3-phosphatidyltransferase, mitochondrial (Pgs1, Q8R4R7); Phosphatidylglycerophosphatase and protein-tyrosine phosphatase 1 (Ptpmt1, Q66GT5); Phosphatidylglycerophosphatase and protein-tyrosine phosphatase 1 (Ptpmt1, Q9D622); Glycerol-3-phosphate acyltransferase; Cardiolipin synthase

## Genes in the diagram
Gpam, Crls1

## Metabolites
CDP-DG(16:0/18:1(9Z)); CDP-DG(22:6(4Z,7Z,10Z,13Z,16Z,19Z)/18:0); Coenzyme A; Cytidine monophosphate; Cytidine triphosphate; Dihydroxyacetone phosphate; Glycerol 3-phosphate; Hydrogen Ion; LysoPA(16:0/0:0); NAD; NADH; Oleoyl-CoA; PA(16:0/18:1(9Z)); PG(16:0/16:0); PGP(16:0/18:1(9Z)); Phosphate; Pyrophosphate; Water

## References
PMID 3027100, PMID 3755721, PMID 3015943, PMID 1721057, PMID 16682971, PMID 16141072